One subsystem of Lactobacillus mixtipabuli strain IWT30 (Tjmoutinho/Lactobacillus), a genome-scale metabolic model of Secundilactobacillus mixtipabuli: 10 reactions and 12 genes.
The model file names no subsystems; reactions are grouped by the subsystem or pathway that their identifiers have in BiGG, VMH, KEGG or MetaCyc, so a group may be only a fragment of its pathway.

reaction | equation | compartment | EC | gene rule | PMID
Succinate-semialdehyde:NADP+ oxidoreductase | H2O + NADP + 4-Oxobutanoate -> NADPH + Succinate + 2 H+ | cytosol | 1.2.1.16, 1.2.1.79 | 1435342_._4_._peg_._1544 | -
N-Acetyl-L-aspartate amidohydrolase | H2O + N-Acetyl-L-aspartate <-> Acetate + L-Aspartate | cytosol | 3.5.1.15 | 1435342_._4_._peg_._1044 | -
L-aspartate:L-glutamine amido-ligase (AMP-forming) | H2O + ATP + L-Aspartate + L-Glutamine -> PPi + AMP + L-Glutamate + 2 H+ + L-Asparagine | cytosol | 6.3.5.4 | 1435342_._4_._peg_._506 | -
L-Glutamate:ammonia ligase (ADP-forming) | ATP + NH3 + L-Glutamate -> ADP + Phosphate + L-Glutamine + H+ | cytosol | 6.3.1.2 | 1435342_._4_._peg_._290 | -
L-Aspartate:2-oxoglutarate aminotransferase | 2-Oxoglutarate + L-Aspartate <-> L-Glutamate + Oxaloacetate | cytosol | 2.6.1.1 | 1435342_._4_._peg_._1043 or 1435342_._4_._peg_._1295 or 1435342_._4_._peg_._1629 or 1435342_._4_._peg_._90 | -
L-Aspartate:ammonia ligase (AMP-forming) | ATP + NH3 + L-Aspartate -> PPi + AMP + 2 H+ + L-Asparagine | cytosol | 6.3.1.1, 6.3.5.4 | 1435342_._4_._peg_._94 | -
L-Citrulline:L-aspartate ligase (AMP-forming) | ATP + L-Aspartate + Citrulline <-> PPi + AMP + 2 H+ + L-Argininosuccinate | cytosol | 6.3.4.5 | 1435342_._4_._peg_._1398 | -
2-(Nomega-L-arginino)succinate arginine-lyase (fumarate-forming) | L-Argininosuccinate <-> L-Arginine + Fumarate | cytosol | 4.3.2.1 | 1435342_._4_._peg_._1399 | -
Succinate-semialdehyde:NAD+ oxidoreductase | H2O + NAD + 4-Oxobutanoate -> NADH + Succinate + 2 H+ | cytosol | 1.2.1.16, 1.2.1.24 | 1435342_._4_._peg_._1544 | -
Carbon-dioxide:ammonia ligase (ADP-forming,carbamate-phosphorylating) | H2O + 2 ATP + CO2 + NH3 <-> 2 ADP + Phosphate + 3 H+ + Carbamoylphosphate | cytosol | 6.3.4.16, 6.3.4.16- | 1435342_._4_._peg_._2306 | -

Subsystem: Alanine, aspartate and glutamate metabolism